One subsystem of bin23.mdl (vicru93/Community-scale-metabolic-modelling-in-AD), a genome-scale metabolic model of an organism or community that the file does not name: 6 reactions and 10 genes.
The model file names no subsystems; reactions are grouped by the subsystem or pathway that their identifiers have in BiGG, VMH, KEGG or MetaCyc, so a group may be only a fragment of its pathway.

1. Amylomaltase (maltotriose), EC 2.4.1.8, 2.4.1.25, 4.2.1.131, 3.2.1.20
   Maltose + Amylotriose ⇌ D-Glucose + Maltotetraose  (cytosol)
   Genes: PetrimonasSp_IBARAKI.CDS.1423_mRNA and PetrimonasSp_IBARAKI.CDS.1815_mRNA and PetrimonasSp_IBARAKI.CDS.371_mRNA and PetrimonasSp_IBARAKI.CDS.1815 and PetrimonasSp_IBARAKI.CDS.371 and PetrimonasSp_IBARAKI.CDS.372 and PetrimonasSp_IBARAKI.CDS.372_mRNA and PetrimonasSp_IBARAKI.CDS.1423

2. Amylomaltase (maltotetraose), EC 2.4.1.8, 2.4.1.25, 4.2.1.131, 3.2.1.20
   Maltose + Maltotetraose ⇌ D-Glucose + Maltopentaose  (cytosol)
   Genes: PetrimonasSp_IBARAKI.CDS.1423_mRNA and PetrimonasSp_IBARAKI.CDS.1815_mRNA and PetrimonasSp_IBARAKI.CDS.371_mRNA and PetrimonasSp_IBARAKI.CDS.1815 and PetrimonasSp_IBARAKI.CDS.371 and PetrimonasSp_IBARAKI.CDS.372 and PetrimonasSp_IBARAKI.CDS.372_mRNA and PetrimonasSp_IBARAKI.CDS.1423

3. Amylomaltase (maltopentaose), EC 2.4.1.8, 2.4.1.25, 4.2.1.131, 3.2.1.20
   Maltose + Maltopentaose ⇌ D-Glucose + Maltohexaose  (cytosol)
   Genes: PetrimonasSp_IBARAKI.CDS.1423_mRNA and PetrimonasSp_IBARAKI.CDS.1815_mRNA and PetrimonasSp_IBARAKI.CDS.371_mRNA and PetrimonasSp_IBARAKI.CDS.1815 and PetrimonasSp_IBARAKI.CDS.371 and PetrimonasSp_IBARAKI.CDS.372 and PetrimonasSp_IBARAKI.CDS.372_mRNA and PetrimonasSp_IBARAKI.CDS.1423

4. cellobiose glucohydrolase, EC 3.2.1.21, 3.2.1.74
   H2O + CELB → 2 D-Glucose  (cytosol)
   Genes: PetrimonasSp_IBARAKI.CDS.1616 and PetrimonasSp_IBARAKI.CDS.1616_mRNA

5. Maltose alpha-D-glucosylmutase, EC 5.4.99.16
   Maltose → TRHL  (cytosol)

6. alpha,alpha-Trehalose:orthophosphate beta-D-glucosyltransferase, EC 2.4.1.64
   Phosphate + TRHL → beta-D-Glucose 1-phosphate + D-Glucose  (cytosol)

Subsystem: Starch and sucrose metabolism